Path2Models BMID000000141573: Ether lipid metabolism
Organism: Burkholderia mallei (strain ATCC 23344)
2 reactions and 6 genes.
The model assigns no subsystems; reactions are grouped by the KEGG pathway of their KEGG reaction, so a group may be only a fragment of its pathway. Arrows are two-way because the pipeline did not curate directions.

1. Plasmenylethanolamine ethanolamine phosphohydrolase, EC 3.1.4.3
   H(+) + phosphoethanolamine + 1-O-(alk-1-enyl)-2-O-acylglycerol ⇌ 1-(alk-1-enyl)-2-acyl-sn-glycero-3-phosphoethanolamine + H2O  (intracellular)
   Genes: BMA0584 or BMA0886 or BMA1268 or BMAA0079 or BMAA0611 or BMAA0968

2. R07384, EC 2.7.8.1
   H(+) + 1-(alk-1-enyl)-2-acyl-sn-glycero-3-phosphoethanolamine + CMP ⇌ 1-O-(alk-1-enyl)-2-O-acylglycerol + CDP-ethanolamine(1-)  (intracellular)
   Genes: BMA0584 or BMA0886 or BMA1268 or BMAA0079 or BMAA0611 or BMAA0968

Genes: BMA0584, BMA0886, BMA1268, BMAA0079, BMAA0611, BMAA0968